A KEGG organism pathway
Organism: Picosynechococcus sp. PCC 73109 (Prokaryotes > Bacteria > Cyanobacteriota > Picosynechococcus)
Projected from a reference pathway through KEGG orthologs, so not all of it need apply to this organism.
Only part of this genome's gene assignments is listed here.

[Reactions]
- Plastoquinol + Oxidized plastocyanin => Plastoquinone + Reduced plastocyanin. Plastoquinol + 2 Oxidized plastocyanin + 2 H+ <=> Plastoquinone + 2 Reduced plastocyanin + 4 H+ (R03817, EC 7.1.1.6). Catalysed by cytochrome b6-f complex iron-sulfur subunit: AWQ23_05645, AWQ23_09605, AWQ23_15035.
- Plastoquinone + H2O => Plastoquinol + Oxygen. 2 H2O + 2 Plastoquinone + 4 hn <=> Oxygen + 2 Plastoquinol (R09503, EC 1.10.3.9). Catalysed by photosystem II P680 reaction center D1 protein: AWQ23_00955, AWQ23_07270, AWQ23_10820; photosystem II P680 reaction center D2 protein: AWQ23_08010, AWQ23_10985.
- Reduced plastocyanin + Oxidized ferredoxin => Oxidized plastocyanin + Reduced ferredoxin. Reduced plastocyanin + Oxidized ferredoxin + hn <=> Oxidized plastocyanin + Reduced ferredoxin (R09542, EC 1.97.1.12). Catalysed by photosystem I P700 chlorophyll a apoprotein A1: psaA (AWQ23_09845); photosystem I P700 chlorophyll a apoprotein A2: psaB (AWQ23_09850).

[Other genes on the map]
- AWQ23_15385: ATP synthase subunit b 2 [K02109]
- AWQ23_03840: ATP F0F1 synthase subunit C [K02110]
- AWQ23_03820: ATP synthase subunit alpha [K02111; EC 7.1.2.2, 7.2.2.1]
- AWQ23_15390: ATP synthase subunit alpha [K02111; EC 7.1.2.2, 7.2.2.1]
- AWQ23_03900: ATP synthase subunit beta [K02112; EC 7.1.2.2, 7.2.2.1]
- AWQ23_15355: ATP synthase subunit beta [K02112; EC 7.1.2.2, 7.2.2.1]
- AWQ23_03905: ATP synthase F0F1 subunit epsilon [K02114]
- AWQ23_03815: ATP synthase F0F1 subunit gamma [K02115]
- AWQ23_15395: ATP synthase subunit gamma [K02115]
- AWQ23_04370: cytochrome b6-f complex subunit IV [K02637]
- petG (AWQ23_02040): cytochrome b6-f complex subunit 5 [K02640]
- AWQ23_04430: ferredoxin-NADP reductase [K02641; EC 1.18.1.2]
- psaM (AWQ23_09345): photosystem I subunit XII [K02700]
- psbE (AWQ23_01330): photosystem II cytochrome b559 subunit alpha [K02707]
- psbH (AWQ23_04195): photosystem II PsbH protein [K02709]
- psbK (AWQ23_13860): photosystem II PsbK protein [K02712]
- psbM (AWQ23_10760): photosystem II PsbM protein [K02714]
- psbT (AWQ23_04945): photosystem II PsbT protein [K02718]
- psbZ (AWQ23_00815): photosystem II PsbZ protein [K02724]

Name of this pathway: Photosynthesis - Picosynechococcus sp. PCC 73109
KEGG pathway syv00195
Class: Metabolism > Energy metabolism

[Modules complete in this genome]
- F-type ATPase, prokaryotes and chloroplasts (M00157)
